Ubiquinone and other terpenoid-quinone biosynthesis in Staphylococcus saprophyticus subsp saprophyticus ATCC 15305
Subsystem of AGORA2 Staphylococcus saprophyticus subsp saprophyticus ATCC 15305, a genome-scale metabolic model of Staphylococcus saprophyticus subsp saprophyticus ATCC 15305, version 2.01. It holds 18 reactions and 13 genes.

- 4-hydroxybenzoate + all-trans-Octaprenyl diphosphate -> 3-Octaprenyl-4-hydroxybenzoate + Diphosphate in the cytosol. Hydroxybenzoate octaprenyltransferase (EC 2.5.1.39), no gene assigned.
- 3-Octaprenyl-4-hydroxybenzoate + H+ -> 2-Octaprenylphenol + CO2 in the cytosol. Octaprenyl-hydroxybenzoate decarboxylase (EC 4.1.1.-), no gene assigned.
- 2-Octaprenylphenol + 2 ATP + 3 H2O + NAD+ -> 2-Octaprenyl-6-hydroxyphenol + 2 ADP + 3 H+ + NADH + 2 phosphate in the cytosol. 2-Octaprenylphenol hydroxylase (anaerobic), no gene assigned.
- 2-Octaprenyl-6-hydroxyphenol + S-Adenosyl-L-methionine -> 2-Octaprenyl-6-methoxyphenol + S-Adenosyl-L-homocysteine + H+ in the cytosol. 2-octaprenyl-6-hydroxyphenol methylase (EC 2.1.1.222, 2.1.1.64), no gene assigned.
- 2-Octaprenyl-6-methoxyphenol + 2 ATP + 3 H2O + NAD+ -> 2-Octaprenyl-6-methoxy-1,4-benzoquinol + 2 ADP + 3 H+ + NADH + 2 phosphate in the cytosol. 2-octaprenyl-6-methoxyphenol hydroxylase (anaerobic) (EC 1.14.13.-), no gene assigned.
- 2-Octaprenyl-6-methoxy-1,4-benzoquinol + S-Adenosyl-L-methionine -> 2-Octaprenyl-3-methyl-6-methoxy- 1,4-benzoquinol + S-Adenosyl-L-homocysteine + H+ in the cytosol. 2-Octaprenyl-6-methoxy-benzoquinol methylase (EC 2.1.1.201), no gene assigned.
- 2-Octaprenyl-3-methyl-6-methoxy- 1,4-benzoquinol + 2 ATP + 3 H2O + NAD+ -> 2-Octaprenyl-3-methyl-5-hydroxy-6-methoxy-1,4-benzoquinol + 2 ADP + 3 H+ + NADH + 2 phosphate in the cytosol. 2-Octaprenyl-3-methyl-6-methoxy-1,4-benzoquinol hydroxylase (anaerobic) (EC 1.14.13.-), no gene assigned.
- 2-Octaprenyl-3-methyl-5-hydroxy-6-methoxy-1,4-benzoquinol + S-Adenosyl-L-methionine -> S-Adenosyl-L-homocysteine + H+ + Ubiquinol-8 in the cytosol. 3-Dimethylubiquinonol 3-methyltransferase (EC 2.1.1.64), no gene assigned.
- 2-Demethylmenaquinone 8 + S-Adenosyl-L-methionine <-> S-Adenosyl-L-homocysteine + H+ + Menaquinone 8 in the cytosol. S-adenosylmethione:2-demthylmenaquinone methyltransferase (menaquinone 8), encoded by 342451.11.198.peg or 342451.11.1277.peg or 342451.11.2383.peg.
- chorismate <-> Isochorismate in the cytosol. isochorismate synthase (EC 5.4.99.6), encoded by 342451.11.1747.peg.
- 2-Oxoglutarate + H+ + Isochorismate -> 2-Succinyl-5-enolpyruvyl-6-hydroxy-3-cyclohexene-1-carboxylate + CO2 in the cytosol. 2-succinyl-5-enolpyruvyl-6-hydroxy-3-cyclohexene-1-carboxylic-acid synthase (EC 2.2.1.9), encoded by 342451.11.1746.peg.
- 2-Succinyl-5-enolpyruvyl-6-hydroxy-3-cyclohexene-1-carboxylate -> 2-Succinyl-6-hydroxy-2,4-cyclohexadiene-1-carboxylate + Pyruvate in the cytosol. 2-succinyl-6-hydroxy-2,4-cyclohexadiene-1-carboxylate synthase (EC 4.2.99.20), encoded by 342451.11.1439.peg or 342451.11.1745.peg.
- 2-Succinyl-6-hydroxy-2,4-cyclohexadiene-1-carboxylate -> H2O + o-Succinylbenzoate in the cytosol. O-succinylbenzoate-CoA synthase (EC 4.2.1.-), encoded by 342451.11.972.peg.
- ATP + CoA + o-Succinylbenzoate -> AMP + Diphosphate + O-Succinylbenzoyl-CoA in the cytosol. o-succinylbenzoate-CoA ligase (EC 6.2.1.26), encoded by 342451.11.971.peg.
- H+ + O-Succinylbenzoyl-CoA -> 1,4-Dihydroxy-2-naphthoyl-CoA + H2O in the cytosol. 1,4-dihydroxy-2-naphthoyl-CoA synthase, encoded by 342451.4.peg.1799.
- 1,4-Dihydroxy-2-naphthoyl-CoA + H2O -> CoA + 1,4-Dihydroxy-2-naphthoate + H+ in the cytosol. 1,4-dihydroxy-2-naphthoyl-CoA hydrolase, encoded by 342451.11.1827.peg.
- 1,4-Dihydroxy-2-naphthoate + all-trans-Octaprenyl diphosphate -> 2-Demethylmenaquinone 8 + CO2 + H+ + Diphosphate in the cytosol. 1,4-dihydroxy-2-naphthoate octaprenyltransferase, encoded by 342451.11.1748.peg.
- O-Succinylbenzoyl-CoA -> CoA + 1,4-Dihydroxy-2-naphthoate in the cytosol. naphthoate synthase (EC 4.1.3.36), encoded by 342451.11.1744.peg.

Genes: 342451.11.198.peg, 342451.11.1277.peg, 342451.11.2383.peg, 342451.11.1748.peg, 342451.4.peg.1799, 342451.11.1747.peg, 342451.11.1827.peg, 342451.11.1744.peg, 342451.11.1746.peg, 342451.11.1439.peg, 342451.11.1745.peg, 342451.11.971.peg, 342451.11.972.peg